aspirin triggered resolvin D biosynthesis in an organism or community that the file does not name
Subsystem of agita_genomic (mishakula-group/Dechloromonas_agitata_GSM), a genome-scale metabolic model of an organism or community that the file does not name. It holds 25 reactions and 1 gene.

1. Phosphatidylcholine 2-acylhydrolase, EC 3.1.1.4
   H2O-c0 + Lecithin-c0 <=> H+-c0 + Carboxylic acid-c0 + 2-Lysolecithin  (cytosol)
   Genes: NZ_KI912532_1_2505450_2504419

2. Plasmenylethanolamine 2-acylhydrolase, EC 3.1.1.4
   H2O-c0 + Plasmenylethanolamine <=> H+-c0 + Carboxylic acid-c0 + 1-Alkenylglycerophosphoethanolamine  (cytosol)
   Genes: NZ_KI912532_1_2505450_2504419

3. Plasmanylcholine 2-acylhydrolase, EC 3.1.1.4
   H2O-c0 + 1-Radyl-2-acyl-sn-glycero-3-phosphocholine <=> H+-c0 + Carboxylic acid-c0 + 1-Alkyl-sn-glycero-3-phosphocholine-c0  (cytosol)
   Genes: NZ_KI912532_1_2505450_2504419

4. Plasmenylcholine 2-acylhydrolase, EC 3.1.1.4
   H2O-c0 + Plasmenylcholine <=> H+-c0 + Carboxylic acid-c0 + 1-Alkenylglycerophosphocholine  (cytosol)
   Genes: NZ_KI912532_1_2505450_2504419

5. Plasmenylcholine 2-acylhydrolase, EC 3.1.1.4
   H2O-c0 + Plasmenylcholine <=> H+-c0 + Alkanate + 1-Alkenylglycerophosphocholine  (cytosol)
   Genes: NZ_KI912532_1_2505450_2504419

6. Phospholipase A2 (phosphatidate, n-C12:0) (periplasm), EC 3.1.1.4
   H2O-c0 + 1,2-didodecanoyl-sn-glycerol 3-phosphate-c0 => 2 H+-c0 + ddca + 1-dodecanoyl-sn-glycerol 3-phosphate-c0  (cytosol)
   Genes: NZ_KI912532_1_2505450_2504419

7. Phospholipase A2 (phosphatidate, n-C14:0) (periplasm), EC 3.1.1.4
   H2O-c0 + 1,2-ditetradecanoyl-sn-glycerol 3-phosphate-c0 => 2 H+-c0 + Myristic acid + 1-tetradecanoyl-sn-glycerol 3-phosphate-c0  (cytosol)
   Genes: NZ_KI912532_1_2505450_2504419

8. Phospholipase A2 (phosphatidate, n-C14:1) (periplasm), EC 3.1.1.4
   H2O-c0 + 1,2-ditetradec-7-enoyl-sn-glycerol 3-phosphate-c0 => H+-c0 + tetradecenoate + 1-tetradec-7-enoyl-sn-glycerol 3-phosphate-c0  (cytosol)
   Genes: NZ_KI912532_1_2505450_2504419

9. Phospholipase A2 (phosphatidate, n-C16:0) (periplasm), EC 3.1.1.4
   H2O-c0 + 1,2-dihexadecanoyl-sn-glycerol 3-phosphate-c0 => H+-c0 + Palmitate-c0 + 1-hexadecanoyl-sn-glycerol 3-phosphate-c0  (cytosol)
   Genes: NZ_KI912532_1_2505450_2504419

10. Phospholipase A2 (phosphatidate, n-C16:1) (periplasm), EC 3.1.1.4
   H2O-c0 + 1,2-dihexadec-9-enoyl-sn-glycerol 3-phosphate-c0 => H+-c0 + hexadecenoate + 1-hexadec-9-enoyl-sn-glycerol 3-phosphate-c0  (cytosol)
   Genes: NZ_KI912532_1_2505450_2504419

11. Phospholipase A2 (phosphatidate, n-C18:0) (periplasm), EC 3.1.1.4
   H2O-c0 + 1,2-dioctadecanoyl-sn-glycerol 3-phosphate-c0 => 2 H+-c0 + ocdca-c0 + 1-octadecanoyl-sn-glycerol 3-phosphate-c0  (cytosol)
   Genes: NZ_KI912532_1_2505450_2504419

12. Phospholipase A2 (phosphatidate, n-C18:1) (periplasm), EC 3.1.1.4
   H2O-c0 + 1,2-dioctadec-11-enoyl-sn-glycerol 3-phosphate-c0 => H+-c0 + octadecenoate + 1-octadec-11-enoyl-sn-glycerol 3-phosphate-c0  (cytosol)
   Genes: NZ_KI912532_1_2505450_2504419

13. Phospholipase A2 (phosphatidylethanolamine, n-C12:0) (periplasm), EC 3.1.1.4
   H2O-c0 + phosphatidylethanolamine didodecanoyl => H+-c0 + ddca + 1-Acyl-sn-glycero-3-phosphoethanolamine dodecanoyl  (cytosol)
   Genes: NZ_KI912532_1_2505450_2504419

14. Phospholipase A2 (phosphatidylethanolamine, n-C14:0) (periplasm), EC 3.1.1.4
   H2O-c0 + phosphatidylethanolamine ditetradecanoyl => H+-c0 + Myristic acid + 1-Acyl-sn-glycero-3-phosphoethanolamine tetradecanoyl  (cytosol)
   Genes: NZ_KI912532_1_2505450_2504419

15. Phospholipase A2 (phosphatidylethanolamine, n-C14:1) (periplasm), EC 3.1.1.4
   H2O-c0 + phosphatidylethanolamine ditetradec-7-enoyl => H+-c0 + tetradecenoate + 1-Acyl-sn-glycero-3-phosphoethanolamine tetradec-7-enoyl  (cytosol)
   Genes: NZ_KI912532_1_2505450_2504419

16. Phospholipase A2 (phosphatidylethanolamine, n-C16:0) (periplasm), EC 3.1.1.4
   H2O-c0 + phosphatidylethanolamine dihexadecanoyl-c0 => H+-c0 + Palmitate-c0 + 1-Acyl-sn-glycero-3-phosphoethanolamine hexadecanoyl  (cytosol)
   Genes: NZ_KI912532_1_2505450_2504419

17. Phospholipase A2 (phosphatidylethanolamine, n-C16:1) (periplasm), EC 3.1.1.4
   H2O-c0 + phosphatidylethanolamine dihexadec-9enoyl => H+-c0 + hexadecenoate + 1-Acyl-sn-glycero-3-phosphoethanolamine hexadec-9-enoyl  (cytosol)
   Genes: NZ_KI912532_1_2505450_2504419

18. Phospholipase A2 (phosphatidylethanolamine, n-C18:1) (periplasm), EC 3.1.1.4
   H2O-c0 + phosphatidylethanolamine dioctadec-11-enoyl => H+-c0 + octadecenoate + L-2-Lysophosphatidylethanolamine  (cytosol)
   Genes: NZ_KI912532_1_2505450_2504419

19. Phospholipase A2 (phosphatidylglycerol, n-C12:0) (periplasm), EC 3.1.1.4
   H2O-c0 + Phosphatidylglycerol didodecanoyl => H+-c0 + ddca + 1-Acyl-sn-glycero-3-phosphoglycerol dodecanoyl  (cytosol)
   Genes: NZ_KI912532_1_2505450_2504419

20. Phospholipase A2 (phosphatidylglycerol, n-C14:0) (periplasm), EC 3.1.1.4
   H2O-c0 + Phosphatidylglycerol ditetradecanoyl => H+-c0 + Myristic acid + 1-Acyl-sn-glycero-3-phosphoglycerol tetradecanoyl  (cytosol)
   Genes: NZ_KI912532_1_2505450_2504419

21. Phospholipase A2 (phosphatidylglycerol, n-C14:1) (periplasm), EC 3.1.1.4
   H2O-c0 + Phosphatidylglycerol ditetradec-7-enoyl => H+-c0 + tetradecenoate + 1-Acyl-sn-glycero-3-phosphoglycerol tetradec-7-enoyl  (cytosol)
   Genes: NZ_KI912532_1_2505450_2504419

22. Phospholipase A2 (phosphatidylglycerol, n-C16:0) (periplasm), EC 3.1.1.4
   H2O-c0 + Phosphatidylglycerol dihexadecanoyl-c0 => H+-c0 + Palmitate-c0 + 1-Acyl-sn-glycero-3-phosphoglycerol hexadecanoyl  (cytosol)
   Genes: NZ_KI912532_1_2505450_2504419

23. Phospholipase A2 (phosphatidylglycerol, n-C16:1) (periplasm), EC 3.1.1.4
   H2O-c0 + Phosphatidylglycerol dihexadec-9-enoyl-c0 => H+-c0 + hexadecenoate + 1-Acyl-sn-glycero-3-phosphoglycerol hexadec-9-enoyl  (cytosol)
   Genes: NZ_KI912532_1_2505450_2504419

24. Phospholipase A2 (phosphatidylglycerol, n-C18:0) (periplasm), EC 3.1.1.4
   H2O-c0 + Phosphatidylglycerol dioctadecanoyl-c0 => H+-c0 + ocdca-c0 + 1-Acyl-sn-glycero-3-phosphoglycerol octadecanoyl  (cytosol)
   Genes: NZ_KI912532_1_2505450_2504419

25. Phospholipase A2 (phosphatidylglycerol, n-C18:1) (periplasm), EC 3.1.1.4
   H2O-c0 + Phosphatidylglycerol dioctadec-11-enoyl => H+-c0 + octadecenoate + 1-Acyl-sn-glycero-3-phosphoglycerol octadec-11-enoyl  (cytosol)
   Genes: NZ_KI912532_1_2505450_2504419